AGORA2 Helicobacter pylori Hp A 6: Fatty acid synthesis
Organism: Helicobacter pylori Hp A 6
99 reactions and 6 genes.
Reactions are grouped by the subsystem they have in other AGORA2 strains.

reaction | equation | compartment | EC | gene rule | PMID
2-methylpropionyl-ACPmalonyl-[acyl-carrier-protein] C-acyltransferase (decarboxylating) | 2-methylpropionyl-ACP,isobutyryl-ACP + H+ + Malonyl-[acyl-carrier protein] -> 4-methyl-3-oxo-pentanoyl-ACP + acyl carrier protein + CO2 | cytoplasm | 2.3.1.41 | DV51_RS03715 and DV51_RS05300 | -
4-methyl-3-oxo-pentanoyl-ACPNADP+ oxidoreductase | 4-methyl-3-oxo-pentanoyl-ACP + H+ + NADPH <-> 4-methyl-3-hydroxy-pentanoyl-ACP + NADP+ | cytoplasm | 1.1.1.100 | DV51_RS07650 or DV51_RS05310 | -
3-methylbutanoyl-ACPmalonyl-[acyl-carrier-protein] C-acyltransferase (decarboxylating) | 3-methylbutanoyl-ACP,isovaleryl-ACP + H+ + Malonyl-[acyl-carrier protein] -> 5-methyl-3-oxo-hexanoyl-ACP + acyl carrier protein + CO2 | cytoplasm | 2.3.1.41 | DV51_RS03715 and DV51_RS05300 | -
5-methyl-3-oxo-hexanoyl-ACPNADP+ oxidoreductase | 5-methyl-3-oxo-hexanoyl-ACP + H+ + NADPH <-> 5-methyl-3-hydroxy-hexanoyl-ACP + NADP+ | cytoplasm | 1.1.1.100 | DV51_RS07650 or DV51_RS05310 | -
5-methyl-3-hydroxy-hexanoyl-ACP hydro-lyase | 5-methyl-3-hydroxy-hexanoyl-ACP -> 5-methyl-trans-hex-2-enoyl-ACP + H2O | cytoplasm | 4.2.1.59 | - | -
5-methyl-trans-hex-2-enoyl-ACPNAD+ oxidoreductase (A-specific) | 5-methyl-trans-hex-2-enoyl-ACP + H+ + NADH -> 5-methyl-hexanoyl-ACP + NAD+ | cytoplasm | 1.3.1.9 | DV51_RS03680 | -
5-methyl-hexanoyl-ACPmalonyl-[acyl-carrier-protein] C-acyltransferase (decarboxylating) | 5-methyl-hexanoyl-ACP + H+ + Malonyl-[acyl-carrier protein] -> 7-methyl-3-oxo-octanoyl-ACP + acyl carrier protein + CO2 | cytoplasm | 2.3.1.41 | DV51_RS05300 and DV51_RS03715 | -
7-methyl-3-oxo-octanoyl-ACPNADP+ oxidoreductase | 7-methyl-3-oxo-octanoyl-ACP + H+ + NADPH <-> 7-methyl-3-hydroxy-octanoyl-ACP + NADP+ | cytoplasm | 1.1.1.100 | DV51_RS07650 or DV51_RS05310 | -
7-methyl-3-hydroxy-octanoyl-ACP hydro-lyase | 7-methyl-3-hydroxy-octanoyl-ACP -> 7-methyl-trans-oct-2-enoyl-ACP + H2O | cytoplasm | 4.2.1.59 | - | -
7-methyl-trans-oct-2-enoyl-ACPNAD+ oxidoreductase (A-specific) | 7-methyl-trans-oct-2-enoyl-ACP + H+ + NADH -> 7-methyl-octanoyl-ACP + NAD+ | cytoplasm | 1.3.1.9 | DV51_RS03680 | -
7-methyl-octanoyl-ACPmalonyl-[acyl-carrier-protein] C-acyltransferase (decarboxylating) | 7-methyl-octanoyl-ACP + H+ + Malonyl-[acyl-carrier protein] -> 9-methyl-3-oxo-decanoyl-ACP + acyl carrier protein + CO2 | cytoplasm | 2.3.1.41 | DV51_RS05300 and DV51_RS03715 | -
9-methyl-3-oxo-decanoyl-ACPNADP+ oxidoreductase | 9-methyl-3-oxo-decanoyl-ACP + H+ + NADPH <-> 9-methyl-3-hydroxy-decanoyl-ACP + NADP+ | cytoplasm | 1.1.1.100 | DV51_RS05310 or DV51_RS07650 | -
9-methyl-3-hydroxy-decanoyl-ACP hydro-lyase | 9-methyl-3-hydroxy-decanoyl-ACP -> 9-methyl-trans-dec-2-enoyl-ACP + H2O | cytoplasm | 4.2.1.59 | - | -
9-methyl-trans-dec-2-enoyl-ACPNAD+ oxidoreductase (A-specific) | 9-methyl-trans-dec-2-enoyl-ACP + H+ + NADH -> 9-methyl-decanoyl-ACP + NAD+ | cytoplasm | 1.3.1.9 | DV51_RS03680 | -
9-methyl-decanoyl-ACPmalonyl-[acyl-carrier-protein] C-acyltransferase (decarboxylating) | 9-methyl-decanoyl-ACP + H+ + Malonyl-[acyl-carrier protein] -> 11-methyl-3-oxo-dodecanoyl-ACP + acyl carrier protein + CO2 | cytoplasm | 2.3.1.41 | DV51_RS03715 and DV51_RS05300 | -
11-methyl-3-oxo-dodecanoyl-ACPNADP+ oxidoreductase | 11-methyl-3-oxo-dodecanoyl-ACP + H+ + NADPH <-> 11-methyl-3-hydroxy-dodecanoyl-ACP + NADP+ | cytoplasm | 1.1.1.100 | DV51_RS05310 or DV51_RS07650 | -
11-methyl-3-hydroxy-dodecanoyl-ACP hydro-lyase | 11-methyl-3-hydroxy-dodecanoyl-ACP -> 11-methyl-trans-dodec-2-enoyl-ACP + H2O | cytoplasm | 4.2.1.59 | - | -
11-methyl-trans-dodec-2-enoyl-ACPNAD+ oxidoreductase (A-specific) | 11-methyl-trans-dodec-2-enoyl-ACP + H+ + NADH -> 11-methyl-dodecanoyl-ACP + NAD+ | cytoplasm | 1.3.1.9 | DV51_RS03680 | -
11-methyl-dodecanoyl-ACPmalonyl-[acyl-carrier-protein] C-acyltransferase (decarboxylating) | 11-methyl-dodecanoyl-ACP + H+ + Malonyl-[acyl-carrier protein] -> 13-methyl-3-oxo-tetra-decanoyl-ACP + acyl carrier protein + CO2 | cytoplasm | 2.3.1.41 | DV51_RS05300 and DV51_RS03715 | -
13-methyl-3-oxo-tetra-decanoyl-ACPNADP+ oxidoreductase | 13-methyl-3-oxo-tetra-decanoyl-ACP + H+ + NADPH <-> 13-methyl-3-hydroxy-tetra-decanoyl-ACP + NADP+ | cytoplasm | 1.1.1.100 | DV51_RS07650 or DV51_RS05310 | -
13-methyl-3-hydroxy-tetra-decanoyl-ACP hydro-lyase | 13-methyl-3-hydroxy-tetra-decanoyl-ACP -> 13-methyl-trans-tetra-dec-2-enoyl-ACP + H2O | cytoplasm | 4.2.1.59 | - | -
13-methyl-trans-tetra-dec-2-enoyl-ACPNAD+ oxidoreductase (A-specific) | 13-methyl-trans-tetra-dec-2-enoyl-ACP + H+ + NADH -> 13-methyl-tetra-decanoyl-ACP + NAD+ | cytoplasm | 1.3.1.9 | DV51_RS03680 | -
13-methyl-tetra-decanoyl-ACPmalonyl-[acyl-carrier-protein] C-acyltransferase (decarboxylating) | 13-methyl-tetra-decanoyl-ACP + H+ + Malonyl-[acyl-carrier protein] -> 15-methyl-3-oxo-hexa-decanoyl-ACP + acyl carrier protein + CO2 | cytoplasm | 2.3.1.41 | DV51_RS05300 and DV51_RS03715 | -
15-methyl-3-oxo-hexa-decanoyl-ACPNADP+ oxidoreductase | 15-methyl-3-oxo-hexa-decanoyl-ACP + H+ + NADPH <-> 15-methyl-3-hydroxy-hexa-decanoyl-ACP + NADP+ | cytoplasm | 1.1.1.100 | DV51_RS07650 or DV51_RS05310 | -
15-methyl-3-hydroxy-hexa-decanoyl-ACP hydro-lyase | 15-methyl-3-hydroxy-hexa-decanoyl-ACP -> 15-methyl-trans-hexa-dec-2-enoyl-ACP + H2O | cytoplasm | 4.2.1.59 | - | -
15-methyl-trans-hexa-dec-2-enoyl-ACPNAD+ oxidoreductase (A-specific) | 15-methyl-trans-hexa-dec-2-enoyl-ACP + H+ + NADH -> 15-methyl-hexa-decanoyl-ACP + NAD+ | cytoplasm | 1.3.1.9 | DV51_RS03680 | -
4-methyl-3-oxo-hexanoyl-ACPmalonyl-[acyl-carrier-protein] C-acyltransferase (decarboxylating) | 2-methylbutanoyl-ACP,2-methylbutyryl-ACP + H+ + Malonyl-[acyl-carrier protein] -> 4-methyl-3-oxo-hexanoyl-ACP + acyl carrier protein + CO2 | cytoplasm | 2.3.1.41 | DV51_RS03715 and DV51_RS05300 | -
4-methyl-3-oxo-hexanoyl-ACPNADP+ oxidoreductase | 4-methyl-3-oxo-hexanoyl-ACP + H+ + NADPH <-> 4-methyl-3-hydroxy-hexanoyl-ACP + NADP+ | cytoplasm | 1.1.1.100 | DV51_RS07650 or DV51_RS05310 | -
4-methyl-3-hydroxy-hexanoyl-ACP hydro-lyase | 4-methyl-3-hydroxy-hexanoyl-ACP -> 4-methyl-trans-hex-2-enoyl-ACP + H2O | cytoplasm | 4.2.1.59 | - | -
4-methyl-trans-hex-2-enoyl-ACPNAD+ oxidoreductase (A-specific) | 4-methyl-trans-hex-2-enoyl-ACP + H+ + NADH -> 4-methyl-hexanoyl-ACP + NAD+ | cytoplasm | 1.3.1.9 | DV51_RS03680 | -
4-methyl-hexanoyl-ACPmalonyl-[acyl-carrier-protein] C-acyltransferase (decarboxylating) | 4-methyl-hexanoyl-ACP + H+ + Malonyl-[acyl-carrier protein] -> 6-methyl-3-oxo-octanoyl-ACP + acyl carrier protein + CO2 | cytoplasm | 2.3.1.41 | DV51_RS05300 and DV51_RS03715 | -
6-methyl-3-oxo-octanoyl-ACPNADP+ oxidoreductase | 6-methyl-3-oxo-octanoyl-ACP + H+ + NADPH <-> 6-methyl-3-hydroxy-octanoyl-ACP + NADP+ | cytoplasm | 1.1.1.100 | DV51_RS07650 or DV51_RS05310 | -
6-methyl-3-hydroxy-octanoyl-ACP hydro-lyase | 6-methyl-3-hydroxy-octanoyl-ACP -> 6-methyl-trans-oct-2-enoyl-ACP + H2O | cytoplasm | 4.2.1.59 | - | -
6-methyl-trans-oct-2-enoyl-ACPNAD+ oxidoreductase (A-specific) | 6-methyl-trans-oct-2-enoyl-ACP + H+ + NADH -> 6-methyl-octanoyl-ACP + NAD+ | cytoplasm | 1.3.1.9 | DV51_RS03680 | -
6-methyl-octanoyl-ACPmalonyl-[acyl-carrier-protein] C-acyltransferase (decarboxylating) | 6-methyl-octanoyl-ACP + H+ + Malonyl-[acyl-carrier protein] -> 8-methyl-3-oxo-decanoyl-ACP + acyl carrier protein + CO2 | cytoplasm | 2.3.1.41 | DV51_RS05300 and DV51_RS03715 | -
8-methyl-3-oxo-decanoyl-ACPNADP+ oxidoreductase | 8-methyl-3-oxo-decanoyl-ACP + H+ + NADPH <-> 8-methyl-3-hydroxy-decanoyl-ACP + NADP+ | cytoplasm | 1.1.1.100 | DV51_RS05310 or DV51_RS07650 | -
8-methyl-3-hydroxy-decanoyl-ACP hydro-lyase | 8-methyl-3-hydroxy-decanoyl-ACP -> 8-methyl-trans-dec-2-enoyl-ACP + H2O | cytoplasm | 4.2.1.59 | - | -
8-methyl-trans-dec-2-enoyl-ACPNAD+ oxidoreductase (A-specific) | 8-methyl-trans-dec-2-enoyl-ACP + H+ + NADH -> 8-methyl-decanoyl-ACP + NAD+ | cytoplasm | 1.3.1.9 | DV51_RS03680 | -
8-methyl-decanoyl-ACPmalonyl-[acyl-carrier-protein] C-acyltransferase (decarboxylating) | 8-methyl-decanoyl-ACP + H+ + Malonyl-[acyl-carrier protein] -> 10-methyl-3-oxo-dodecanoyl-ACP + acyl carrier protein + CO2 | cytoplasm | 2.3.1.41 | DV51_RS05300 and DV51_RS03715 | -
10-methyl-3-oxo-dodecanoyl-ACPNADP+ oxidoreductase | 10-methyl-3-oxo-dodecanoyl-ACP + H+ + NADPH <-> 10-methyl-3-hydroxy-dodecanoyl-ACP + NADP+ | cytoplasm | 1.1.1.100 | DV51_RS07650 or DV51_RS05310 | -
10-methyl-3-hydroxy-dodecanoyl-ACP hydro-lyase | 10-methyl-3-hydroxy-dodecanoyl-ACP -> 10-methyl-trans-dodec-2-enoyl-ACP + H2O | cytoplasm | 4.2.1.59 | - | -
10-methyl-trans-dodec-2-enoyl-ACPNAD+ oxidoreductase (A-specific) | 10-methyl-trans-dodec-2-enoyl-ACP + H+ + NADH -> 10-methyl-dodecanoyl-ACP + NAD+ | cytoplasm | 1.3.1.9 | DV51_RS03680 | -
10-methyl-dodecanoyl-ACPmalonyl-[acyl-carrier-protein] C-acyltransferase (decarboxylating) | 10-methyl-dodecanoyl-ACP + H+ + Malonyl-[acyl-carrier protein] -> 12-methyl-3-oxo-tetra-decanoyl-ACP + acyl carrier protein + CO2 | cytoplasm | 2.3.1.41 | DV51_RS03715 and DV51_RS05300 | -
12-methyl-3-oxo-tetra-decanoyl-ACPNADP+ oxidoreductase | 12-methyl-3-oxo-tetra-decanoyl-ACP + H+ + NADPH <-> 12-methyl-3-hydroxy-tetra-decanoyl-ACP + NADP+ | cytoplasm | 1.1.1.100 | DV51_RS05310 or DV51_RS07650 | -
12-methyl-3-hydroxy-tetra-decanoyl-ACP hydro-lyase | 12-methyl-3-hydroxy-tetra-decanoyl-ACP -> 12-methyl-trans-tetra-dec-2-enoyl-ACP + H2O | cytoplasm | 4.2.1.59 | - | -
12-methyl-trans-tetra-dec-2-enoyl-ACPNAD+ oxidoreductase (A-specific) | 12-methyl-trans-tetra-dec-2-enoyl-ACP + H+ + NADH -> 12-methyl-tetra-decanoyl-ACP + NAD+ | cytoplasm | 1.3.1.9 | DV51_RS03680 | -
12-methyl-tetra-decanoyl-ACPmalonyl-[acyl-carrier-protein] C-acyltransferase (decarboxylating) | 12-methyl-tetra-decanoyl-ACP + H+ + Malonyl-[acyl-carrier protein] -> 14-methyl-3-oxo-hexa-decanoyl-ACP + acyl carrier protein + CO2 | cytoplasm | 2.3.1.41 | DV51_RS05300 and DV51_RS03715 | -
14-methyl-3-oxo-hexa-decanoyl-ACPNADP+ oxidoreductase | 14-methyl-3-oxo-hexa-decanoyl-ACP + H+ + NADPH <-> 14-methyl-3-hydroxy-hexa-decanoyl-ACP + NADP+ | cytoplasm | 1.1.1.100 | DV51_RS07650 or DV51_RS05310 | -
14-methyl-3-hydroxy-hexa-decanoyl-ACP hydro-lyase | 14-methyl-3-hydroxy-hexa-decanoyl-ACP -> 14-methyl-trans-hexa-dec-2-enoyl-ACP + H2O | cytoplasm | 4.2.1.59 | - | -
14-methyl-trans-hexa-dec-2-enoyl-ACPNAD+ oxidoreductase (A-specific) | 14-methyl-trans-hexa-dec-2-enoyl-ACP + H+ + NADH -> 14-methyl-hexa-decanoyl-ACP + NAD+ | cytoplasm | 1.3.1.9 | DV51_RS03680 | -
10-methyl-trans-undec-2-enoyl-ACPNAD+ oxidoreductase (A-specific) | 10-methyl-trans-undec-2-enoyl-ACP + H+ + NADH -> 10-methyl-undecanoyl-ACP + NAD+ | cytoplasm | 1.3.1.9 | DV51_RS03680 | -
10-methyl-undecanoyl-ACPmalonyl-[acyl-carrier-protein] C-acyltransferase (decarboxylating) | 10-methyl-undecanoyl-ACP + H+ + Malonyl-[acyl-carrier protein] -> 12-methyl-3-oxo-tridecanoyl-ACP + acyl carrier protein + CO2 | cytoplasm | 2.3.1.41 | DV51_RS05300 and DV51_RS03715 | -
12-methyl-3-oxo-tridecanoyl-ACPNADP+ oxidoreductase | 12-methyl-3-oxo-tridecanoyl-ACP + H+ + NADPH <-> 12-methyl-3-hydroxy-tridecanoyl-ACP + NADP+ | cytoplasm | 1.1.1.100 | DV51_RS07650 or DV51_RS05310 | -
12-methyl-trans-tridec-2-enoyl-ACPNAD+ oxidoreductase (A-specific) | 12-methyl-trans-tridec-2-enoyl-ACP + H+ + NADH -> 12-methyl-tridecanoyl-ACP + NAD+ | cytoplasm | 1.3.1.9 | DV51_RS03680 | -
12-methyl-tridecanoyl-ACPmalonyl-[acyl-carrier-protein] C-acyltransferase (decarboxylating) | 12-methyl-tridecanoyl-ACP + H+ + Malonyl-[acyl-carrier protein] -> 14-methyl-3-oxo-pentadecanoyl-ACP + acyl carrier protein + CO2 | cytoplasm | 2.3.1.41 | DV51_RS03715 and DV51_RS05300 | -
14-methyl-3-oxo-pentadecanoyl-ACPNADP+ oxidoreductase | 14-methyl-3-oxo-pentadecanoyl-ACP + H+ + NADPH <-> 14-methyl-3-hydroxy-pentadecanoyl-ACP + NADP+ | cytoplasm | 1.1.1.100 | DV51_RS07650 or DV51_RS05310 | -
14-methyl-trans-pentadec-2-enoyl-ACPNAD+ oxidoreductase (A-specific) | 14-methyl-trans-pentadec-2-enoyl-ACP + H+ + NADH -> 14-methyl-pentadecanoyl-ACP + NAD+ | cytoplasm | 1.3.1.9 | DV51_RS03680 | -
4-methyl-trans-pent-2-enoyl-ACPNAD+ oxidoreductase (A-specific) | 4-methyl-trans-pent-2-enoyl-ACP + H+ + NADH -> 4-methyl-pentanoyl-ACP + NAD+ | cytoplasm | 1.3.1.9 | DV51_RS03680 | -
4-methyl-pentanoyl-ACPmalonyl-[acyl-carrier-protein] C-acyltransferase (decarboxylating) | 4-methyl-pentanoyl-ACP + H+ + Malonyl-[acyl-carrier protein] -> 6-methyl-3-oxo-heptanoyl-ACP + acyl carrier protein + CO2 | cytoplasm | 2.3.1.41 | DV51_RS05300 and DV51_RS03715 | -
6-methyl-3-oxo-heptanoyl-ACPNADP+ oxidoreductase | 6-methyl-3-oxo-heptanoyl-ACP + H+ + NADPH <-> 6-methyl-3-hydroxy-heptanoyl-ACP + NADP+ | cytoplasm | 1.1.1.100 | DV51_RS05310 or DV51_RS07650 | -
6-methyl-trans-hept-2-enoyl-ACPNAD+ oxidoreductase (A-specific) | 6-methyl-trans-hept-2-enoyl-ACP + H+ + NADH -> 6-methyl-heptanoyl-ACP + NAD+ | cytoplasm | 1.3.1.9 | DV51_RS03680 | -
6-methyl-heptanoyl-ACPmalonyl-[acyl-carrier-protein] C-acyltransferase (decarboxylating) | 6-methyl-heptanoyl-ACP + H+ + Malonyl-[acyl-carrier protein] -> 8-methyl-3-oxo-nonanoyl-ACP + acyl carrier protein + CO2 | cytoplasm | 2.3.1.41 | DV51_RS03715 and DV51_RS05300 | -
8-methyl-3-oxo-nonanoyl-ACPNADP+ oxidoreductase | 8-methyl-3-oxo-nonanoyl-ACP + H+ + NADPH <-> 8-methyl-3-hydroxy-nonanoyl-ACP + NADP+ | cytoplasm | 1.1.1.100 | DV51_RS05310 or DV51_RS07650 | -
8-methyl-trans-non-2-enoyl-ACPNAD+ oxidoreductase (A-specific) | 8-methyl-trans-non-2-enoyl-ACP + H+ + NADH -> 8-methyl-nonanoyl-ACP + NAD+ | cytoplasm | 1.3.1.9 | DV51_RS03680 | -
8-methyl-nonanoyl-ACPmalonyl-[acyl-carrier-protein] C-acyltransferase (decarboxylating) | 8-methyl-nonanoyl-ACP + H+ + Malonyl-[acyl-carrier protein] -> 10-methyl-3-oxo-undecanoyl-ACP + acyl carrier protein + CO2 | cytoplasm | 2.3.1.41 | DV51_RS03715 and DV51_RS05300 | -
10-methyl-3-oxo-undecanoyl-ACPNADP+ oxidoreductase | 10-methyl-3-oxo-undecanoyl-ACP + H+ + NADPH <-> 10-methyl-3-hydroxy-undecanoyl-ACP + NADP+ | cytoplasm | 1.1.1.100 | DV51_RS07650 or DV51_RS05310 | -
beta-ketoacyl-ACP synthase | Acetyl-ACP + H+ + Malonyl-[acyl-carrier protein] -> acyl carrier protein + Acetoacetyl-ACP + CO2 | cytoplasm | 2.3.1.41 | DV51_RS05300 and DV51_RS03715 | -
3-oxoacyl-[acyl-carrier-protein] reductase (n-C4:0) | Acetoacetyl-ACP + H+ + NADPH <-> (3R)-3-Hydroxyacyl-[acyl-carrier protein] + NADP+ | cytoplasm | 1.1.1.100 | DV51_RS07650 or DV51_RS05310 or WP_001160858.1 | -
3-hydroxyacyl-[acyl-carrier-protein] dehydratase (n-C4:0) | (3R)-3-Hydroxyacyl-[acyl-carrier protein] -> But-2-enoyl-[acyl-carrier protein] + H2O | cytoplasm | 4.2.1.59 | - | -
enoyl-[acyl-carrier-protein] reductase (NADH) (n-C4:0) | But-2-enoyl-[acyl-carrier protein] + H+ + NADH -> Butyryl-ACP (n-C4:0ACP) + NAD+ | cytoplasm | 1.3.1.9 | DV51_RS03680 | -
3-oxoacyl-[acyl-carrier-protein] synthase (n-C6:0) | Butyryl-ACP (n-C4:0ACP) + H+ + Malonyl-[acyl-carrier protein] -> 3-Oxohexanoyl-[acyl-carrier protein] + acyl carrier protein + CO2 | cytoplasm | 2.3.1.41 | DV51_RS05300 and DV51_RS03715 | -
3-oxoacyl-[acyl-carrier-protein] reductase (n-C6:0) | 3-Oxohexanoyl-[acyl-carrier protein] + H+ + NADPH <-> (R)-3-Hydroxyhexanoyl-[acyl-carrier protein] + NADP+ | cytoplasm | 1.1.1.100 | DV51_RS07650 or DV51_RS05310 or WP_001160858.1 | -
3-hydroxyacyl-[acyl-carrier-protein] dehydratase (n-C6:0) | (R)-3-Hydroxyhexanoyl-[acyl-carrier protein] -> H2O + trans-Hex-2-enoyl-[acyl-carrier protein] | cytoplasm | 4.2.1.59 | - | -
enoyl-[acyl-carrier-protein] reductase (NADH) (n-C6:0) | H+ + NADH + trans-Hex-2-enoyl-[acyl-carrier protein] -> Hexanoyl-ACP (n-C6:0ACP) + NAD+ | cytoplasm | 1.3.1.9 | DV51_RS03680 | -
3-oxoacyl-[acyl-carrier-protein] synthase (n-C8:0) | H+ + Hexanoyl-ACP (n-C6:0ACP) + Malonyl-[acyl-carrier protein] -> 3-Oxooctanoyl-[acyl-carrier protein] + acyl carrier protein + CO2 | cytoplasm | 2.3.1.41 | DV51_RS05300 and DV51_RS03715 | -
3-oxoacyl-[acyl-carrier-protein] reductase (n-C8:0) | 3-Oxooctanoyl-[acyl-carrier protein] + H+ + NADPH <-> (R)-3-Hydroxyoctanoyl-[acyl-carrier protein] + NADP+ | cytoplasm | 1.1.1.100 | DV51_RS05310 or DV51_RS07650 or WP_001160858.1 | -
3-hydroxyacyl-[acyl-carrier-protein] dehydratase (n-C8:0) | (R)-3-Hydroxyoctanoyl-[acyl-carrier protein] -> H2O + trans-Oct-2-enoyl-[acyl-carrier protein] | cytoplasm | 4.2.1.59 | - | -
enoyl-[acyl-carrier-protein] reductase (NADH) (n-C8:0) | H+ + NADH + trans-Oct-2-enoyl-[acyl-carrier protein] -> NAD+ + Octanoyl-ACP (n-C8:0ACP) | cytoplasm | 1.3.1.9 | DV51_RS03680 | -
3-oxoacyl-[acyl-carrier-protein] synthase (n-C10:0) | H+ + Malonyl-[acyl-carrier protein] + Octanoyl-ACP (n-C8:0ACP) -> 3-Oxodecanoyl-[acyl-carrier protein] + acyl carrier protein + CO2 | cytoplasm | 2.3.1.41 | DV51_RS05300 and DV51_RS03715 | -
3-oxoacyl-[acyl-carrier-protein] reductase (n-C10:0) | 3-Oxodecanoyl-[acyl-carrier protein] + H+ + NADPH <-> (R)-3-Hydroxydecanoyl-[acyl-carrier protein] + NADP+ | cytoplasm | 1.1.1.100 | DV51_RS07650 or DV51_RS05310 or WP_001160858.1 | -
3-hydroxyacyl-[acyl-carrier-protein] dehydratase (n-C10:0) | (R)-3-Hydroxydecanoyl-[acyl-carrier protein] -> H2O + trans-Dec-2-enoyl-[acyl-carrier protein] | cytoplasm | 4.2.1.59 | - | -
enoyl-[acyl-carrier-protein] reductase (NADH) (n-C10:0) | H+ + NADH + trans-Dec-2-enoyl-[acyl-carrier protein] -> Decanoyl-ACP (n-C10:0ACP) + NAD+ | cytoplasm | 1.3.1.9 | DV51_RS03680 | -
3-oxoacyl-[acyl-carrier-protein] synthase (n-C12:0) | Decanoyl-ACP (n-C10:0ACP) + H+ + Malonyl-[acyl-carrier protein] -> 3-Oxododecanoyl-[acyl-carrier protein] + acyl carrier protein + CO2 | cytoplasm | 2.3.1.41 | DV51_RS05300 and DV51_RS03715 | -
3-oxoacyl-[acyl-carrier-protein] reductase (n-C12:0) | 3-Oxododecanoyl-[acyl-carrier protein] + H+ + NADPH <-> (R)-3-Hydroxydodecanoyl-[acyl-carrier protein] + NADP+ | cytoplasm | 1.1.1.100 | DV51_RS05310 or DV51_RS07650 or WP_001160858.1 | -
3-hydroxyacyl-[acyl-carrier-protein] dehydratase (n-C12:0) | (R)-3-Hydroxydodecanoyl-[acyl-carrier protein] -> H2O + trans-Dodec-2-enoyl-[acyl-carrier protein] | cytoplasm | 4.2.1.59 | - | -
enoyl-[acyl-carrier-protein] reductase (NADH) (n-C12:0) | H+ + NADH + trans-Dodec-2-enoyl-[acyl-carrier protein] -> Dodecanoyl-ACP (n-C12:0ACP) + NAD+ | cytoplasm | 1.3.1.9 | DV51_RS03680 | -
3-oxoacyl-[acyl-carrier-protein] synthase (n-C14:0) | Dodecanoyl-ACP (n-C12:0ACP) + H+ + Malonyl-[acyl-carrier protein] -> 3-Oxotetradecanoyl-[acyl-carrier protein] + acyl carrier protein + CO2 | cytoplasm | 2.3.1.41 | DV51_RS05300 and DV51_RS03715 | -
3-oxoacyl-[acyl-carrier-protein] reductase (n-C14:0) | 3-Oxotetradecanoyl-[acyl-carrier protein] + H+ + NADPH <-> (R)-3-Hydroxytetradecanoyl-[acyl-carrier protein] + NADP+ | cytoplasm | 1.1.1.100 | DV51_RS05310 or DV51_RS07650 or WP_001160858.1 | -
3-hydroxyacyl-[acyl-carrier-protein] dehydratase (n-C14:0) | (R)-3-Hydroxytetradecanoyl-[acyl-carrier protein] -> H2O + trans-Tetradec-2-enoyl-[acyl-carrier protein] | cytoplasm | 4.2.1.59 | - | -
enoyl-[acyl-carrier-protein] reductase (NADH) (n-C14:0) | H+ + NADH + trans-Tetradec-2-enoyl-[acyl-carrier protein] -> Myristoyl-ACP (n-C14:0ACP) + NAD+ | cytoplasm | 1.3.1.9 | DV51_RS03680 | -
3-oxoacyl-[acyl-carrier-protein] synthase (n-C16:0) | H+ + Malonyl-[acyl-carrier protein] + Myristoyl-ACP (n-C14:0ACP) -> 3-Oxohexadecanoyl-[acyl-carrier protein] + acyl carrier protein + CO2 | cytoplasm | 2.3.1.41 | DV51_RS03715 and DV51_RS05300 | -
3-oxoacyl-[acyl-carrier-protein] reductase (n-C16:0) | 3-Oxohexadecanoyl-[acyl-carrier protein] + H+ + NADPH <-> R-3-hydroxypalmitoyl-[acyl-carrier protein] + NADP+ | cytoplasm | 1.1.1.100 | DV51_RS07650 or DV51_RS05310 or WP_001160858.1 | -
3-hydroxyacyl-[acyl-carrier-protein] dehydratase (n-C16:0) | R-3-hydroxypalmitoyl-[acyl-carrier protein] -> H2O + trans-Hexadec-2-enoyl-[acyl-carrier protein] | cytoplasm | 4.2.1.59 | - | -
enoyl-[acyl-carrier-protein] reductase (NADH) (n-C16:0) | H+ + NADH + trans-Hexadec-2-enoyl-[acyl-carrier protein] -> NAD+ + Palmitoyl-ACP (n-C16:0ACP) | cytoplasm | 1.3.1.9 | DV51_RS03680 | -
3-oxoacyl-[acyl-carrier-protein] synthase (n-C18:0) | H+ + Malonyl-[acyl-carrier protein] + Palmitoyl-ACP (n-C16:0ACP) -> 3-Oxooctadecanoyl-[acyl-carrier protein] + acyl carrier protein + CO2 | cytoplasm | 2.3.1.41 | DV51_RS05300 and DV51_RS03715 | -
3-oxoacyl-[acyl-carrier-protein] reductase (n-C18:0) | 3-Oxooctadecanoyl-[acyl-carrier protein] + H+ + NADPH <-> (R)-3-Hydroxyoctadecanoyl-[acyl-carrier protein] + NADP+ | cytoplasm | 1.1.1.100 | DV51_RS07650 or DV51_RS05310 | -
3-hydroxyacyl-[acyl-carrier-protein] dehydratase (n-C18:0) | (R)-3-Hydroxyoctadecanoyl-[acyl-carrier protein] -> H2O + trans-octadec-2-enoyl-[acyl-carrier protein] | cytoplasm | 4.2.1.59 | - | -
enoyl-[acyl-carrier-protein] reductase (NADH) (n-C18:0) | H+ + NADH + trans-octadec-2-enoyl-[acyl-carrier protein] -> NAD+ + Octadecanoyl-ACP (n-C18:0ACP) | cytoplasm | 1.3.1.9 | DV51_RS03680 | -
Fatty Acid Synthase Polyunsaturated Fatty Acid Biosynthesis | 3-Oxostearoyl-ACP + H+ + NADPH -> 3-Hydroxystearoyl-ACP + NADP+ | cytoplasm | 2.3.1.85 | WP_001160858.1 | -

Genes: DV51_RS07650, DV51_RS05310, WP_001160858.1, DV51_RS05300, DV51_RS03715, DV51_RS03680